TRUNC_050 (petemeng/metagenomics-best-practices): mycolyl-arabinogalactan-peptidoglycan complex biosynthesis
Organism: an organism or community that the file does not name
3 reactions and 2 genes.

- UDP-glucose ⇌ UDP-galactose in the cytosol. UDPglucose 4-epimerase (EC 5.1.3.2), encoded by TRUNC_050__k141_21507_31 or TRUNC_050__k141_21924_50.
- UDP-N-acetylglucosamine ⇌ UDP-N-acetyl-D-galactosamine in the cytosol. UDP-N-acetyl-D-glucosamine 4-epimerase (EC 5.1.3.7), encoded by TRUNC_050__k141_21507_31.
- dTDPglucose ⇌ dTDP-galactose in the cytosol. dTDPglucose 4-epimerase (EC 5.1.3.2), encoded by TRUNC_050__k141_21507_31 or TRUNC_050__k141_21924_50.